Lactobacillus murinus strain UBA3411 (Tjmoutinho/Lactobacillus): Phenylalanine, tyrosine and tryptophan biosynthesis
Organism: Ligilactobacillus murinus
3 reactions and 3 genes.
The model file names no subsystems; reactions are grouped by the subsystem or pathway that their identifiers have in BiGG, VMH, KEGG or MetaCyc, so a group may be only a fragment of its pathway.

1. ATP:shikimate 3-phosphotransferase, EC 2.7.1.71
   ATP + Shikimate <=> ADP + H+ + 3-phosphoshikimate  (cytosol)
   Genes: 1622_._17_._peg_._1367

2. 5-O-(1-Carboxyvinyl)-3-phosphoshikimate phosphate-lyase (chorismate-forming), EC 4.2.3.5
   5-O--1-Carboxyvinyl-3-phosphoshikimate => Phosphate + Chorismate  (cytosol)
   Genes: 1622_._17_._peg_._1369

3. L-arogenate:2-oxoglutarate aminotransferase, EC 2.6.1.57, 2.6.1.78
   Oxaloacetate + Pretyrosine <=> L-Aspartate + Prephenate  (cytosol)
   Genes: 1622_._17_._peg_._672